Pyrimidine catabolism in Escherichia coli 2867750
Subsystem of AGORA2 Escherichia coli 2867750, a genome-scale metabolic model of Escherichia coli 2867750, version 2.01. It holds 16 reactions and 19 genes.

1. ATP:2-deoxy-5-hydroxymethylcytidine-5-diphosphate phosphotransferase
   2-Deoxy-5-hydroxymethylcytidine-5-diphosphate + ATP <=> 2-Deoxy-5-hydroxymethylcytidine-5-triphosphate + ADP  (cytosol)
   Genes: WP_000963837.1

2. Cytosine Deaminase, EC 3.5.4.1
   cytosine + Water + proton => Ammonium + uracil  (cytosol)
   Genes: EC2867750_RS01725 or WP_001299008.1

3. Pyrimidine-Nucleoside Phosphorylase (Uracil), EC 2.4.2.2, 2.4.2.3
   hydrogenphosphate + Uridine <=> alpha-D-Ribose 1-phosphate + uracil  (cytosol)
   Genes: EC2867750_RS22275 or WP_000045180.1

4. dCTP aminohydrolase (dUMP-forming)
   dCTP + 2 Water => dUMP + Ammonium + Diphosphate  (cytosol)
   Genes: WP_000553555.1 or EC2867750_RS12670

5. 5-Nucleotidase (dUMP), EC 3.1.3.5, 3.1.3.89
   dUMP + Water => Deoxyuridine + hydrogenphosphate  (cytosol)
   Genes: EC2867750_RS02480 or EC2867750_RS16150

6. Dihydropyrimidinase (5, 6-Dihydrouracil), EC 3.5.2.2
   5,6-dihydrouracil + Water => N-carbamoyl-beta-alaninate + proton  (cytosol)
   Genes: EC2867750_RS24080 or EC2867750_RS09260

7. Dihydropyrimidinase (Dihydrothymine), EC 3.5.2.2
   5,6-dihydrothymine + Water => 3-Ureidoisobutyrate + proton  (cytosol)
   Genes: EC2867750_RS24080 or EC2867750_RS09260

8. DUTP Diphosphatase, EC 3.6.1.-, 3.6.1.23, 3.6.1.9
   dUTP + Water => dUMP + proton + Diphosphate  (cytosol)
   Genes: (EC2867750_RS21250 or WP_000976070.1) or (WP_000892317.1 or WP_001305111.1 or EC2867750_RS07540)

9. 5-Methylcytosine aminohydrolase, EC 3.5.4.1
   5-Methylcytosine + Water + proton => Ammonium + Thymine  (cytosol)
   Genes: EC2867750_RS01725 or WP_001299008.1

10. Thymidine Phosphorylase, EC 2.4.2.2, 2.4.2.4
   hydrogenphosphate + Thymidine <=> 2-Deoxy-D-ribose 1-phosphate + Thymine  (cytosol)
   Genes: EC2867750_RS25390 or WP_001707425.1

11. 5-Nucleotidase (UMP), EC 3.1.3.5
   Water + UMP => hydrogenphosphate + Uridine  (cytosol)
   Genes: EC2867750_RS02480

12. 5-Nucleotidase (dCMP), EC 3.1.3.5, 3.1.3.89
   dCMP + Water => Deoxycytidine + hydrogenphosphate  (cytosol)
   Genes: EC2867750_RS02480

13. Deoxycytidine Deaminase, EC 3.5.4.5
   Deoxycytidine + Water + proton => Deoxyuridine + Ammonium  (cytosol)
   Genes: (WP_000553555.1 or EC2867750_RS12670) or EC2867750_RS02720

14. 5-Nucleotidase (CMP), EC 3.1.3.5, 3.1.3.91
   CMP + Water => Cytidine + hydrogenphosphate  (cytosol)
   Genes: EC2867750_RS02480

15. Cytidine Deaminase, EC 3.5.4.5
   Cytidine + Water + proton => Ammonium + Uridine  (cytosol)
   Genes: (WP_000553555.1 or EC2867750_RS12670) or EC2867750_RS02720

16. 5-Nucleotidase (dTMP), EC 3.1.3.35, 3.1.3.5, 3.1.3.89
   dTMP + Water => hydrogenphosphate + Thymidine  (cytosol)
   Genes: EC2867750_RS02480

Genes: WP_000963837.1, EC2867750_RS01725, WP_001299008.1, WP_000553555.1, EC2867750_RS12670, EC2867750_RS02720, EC2867750_RS24080, EC2867750_RS09260, EC2867750_RS21250, WP_000976070.1, WP_000892317.1, WP_001305111.1, EC2867750_RS07540, EC2867750_RS02480, EC2867750_RS16150, EC2867750_RS22275, WP_000045180.1, EC2867750_RS25390, WP_001707425.1